Methane metabolism in an organism or community that the file does not name
Subsystem of Aliivibrio_sp_A23_bc67_testmultiplegenomes (TheMEMOLab/SalmonMicrobialGenomeAtlas_SMGA), a genome-scale metabolic model of an organism or community that the file does not name. It holds 3 reactions and 3 genes.

reaction | equation | compartment | EC | gene rule | PMID
COF420H: Coenzyme F420 hydrogenase | Coenzyme F420 [cytosol] + Hydrogen [cytosol] + 2 H+ [cytosol] → Reduced coenzyme F420 [cytosol] + 2 H+ [extracellular space] | several | - | Aliivibrio_sp._A23_bc67__testmultiplegenomes.RAST.CDS.1696 | -
FALDH2: formaldehyde dehydrogenase | hydroxymethylglutathione + NAD+ ⇌ S-formylglutathionate(1-) + H+ + NADH | cytosol | 1.1.1, 1.1.1.284 | Aliivibrio_sp._A23_bc67__testmultiplegenomes.RAST.CDS.2388 or Aliivibrio_sp._A23_bc67__testmultiplegenomes.RAST.CDS.2391 | -
SHMGTyOX: S-(hydroxymethyl)glutathione:NADP+ oxidoreductase | S-(hydroxymethyl)glutathione(1-) + NADP+ ⇌ S-formylglutathionate(1-) + H+ + NADPH | cytosol | - | Aliivibrio_sp._A23_bc67__testmultiplegenomes.RAST.CDS.2388 or Aliivibrio_sp._A23_bc67__testmultiplegenomes.RAST.CDS.2391 | -